Pathway: Metabolic pathways - Paramicrobacterium chengjingii (part 4 of 7)
KEGG pathway mchn01100
Organism: Paramicrobacterium chengjingii (Prokaryotes > Bacteria > Actinomycetota > Paramicrobacterium)
Genes are placed on KEGG's reference pathway by orthology. The organism may not use every step.

[Ascorbate degradation, ascorbate => D-xylulose-5P (module M00550, partly present)]
1. Ascorbate <=> L-Ascorbate 6-phosphate. Protein N(pi)-phospho-L-histidine + Ascorbate <=> Protein histidine + L-Ascorbate 6-phosphate (R07671, EC 2.7.1.194). Catalysed by ascorbate PTS system EIIA or EIIAB component: HCR76_04595, HCR76_14975, HCR76_15550; ascorbate PTS system EIIB component: HCR76_04600, HCR76_14970, HCR76_15560; ascorbate PTS system EIIC component: HCR76_14965, HCR76_15565.
2. L-Ascorbate 6-phosphate <=> 3-Dehydro-L-gulonate 6-phosphate. Reaction R07677. No gene is listed for this step.
3. 3-Dehydro-L-gulonate 6-phosphate <=> L-Xylulose 5-phosphate. 3-Dehydro-L-gulonate 6-phosphate + H+ <=> L-Xylulose 5-phosphate + CO2 (R07125, EC 4.1.1.85). Catalysed by 3-dehydro-L-gulonate-6-phosphate decarboxylase: HCR76_16375.
4. L-Xylulose 5-phosphate <=> L-Ribulose 5-phosphate. L-Ribulose 5-phosphate <=> L-Xylulose 5-phosphate (R03244, EC 5.1.3.22). Catalysed by L-ribulose-5-phosphate 3-epimerase: HCR76_16350.
5. L-Ribulose 5-phosphate <=> D-Xylulose 5-phosphate (R05850, EC 5.1.3.4). Catalysed by L-ribulose-5-phosphate 4-epimerase: HCR76_16355, HCR76_16910.

[Fatty acid biosynthesis, initiation (module M00082, partly present)]
1. Acetyl-CoA <=> Malonyl-CoA. ATP + Acetyl-CoA + HCO3- <=> ADP + Orthophosphate + Malonyl-CoA (R00742, EC 6.4.1.2). Catalysed by acetyl-CoA/propionyl-CoA/long-chain acyl-CoA carboxylase, biotin carboxylase, biotin carboxyl carrier protein: HCR76_04670.
2. Malonyl-CoA <=> Malonyl-[acyl-carrier protein]. Malonyl-CoA + Acyl-carrier protein <=> CoA + Malonyl-[acyl-carrier protein] (R01626, EC 2.3.1.39). Catalysed by [acyl-carrier-protein] S-malonyltransferase: HCR76_08710.
3. From the substrate of step 1: Acetyl-CoA <=> Acetyl-[acyl-carrier protein]. Reaction R01624. No gene is listed for this step.
4. Acetyl-[acyl-carrier protein] + Malonyl-[acyl-carrier protein] <=> Acetoacetyl-[acp]. Acetyl-[acyl-carrier protein] + Malonyl-[acyl-carrier protein] <=> Acetoacetyl-[acp] + CO2 + Acyl-carrier protein (R04355, EC 2.3.1.179). Catalysed by 3-oxoacyl-[acyl-carrier-protein] synthase II: HCR76_08725, HCR76_09930.
  Alternative to steps 3-4: Acetyl-CoA + Malonyl-[acyl-carrier protein] <=> Acetoacetyl-[acp]. Acetyl-CoA + Malonyl-[acyl-carrier protein] <=> Acetoacetyl-[acp] + CoA + CO2 (R10707, EC 2.3.1.180). Catalysed by 3-oxoacyl-[acyl-carrier-protein] synthase III: HCR76_08715.

[Molybdenum cofactor biosynthesis, GTP => molybdenum cofactor (module M00880, partly present)]
1. GTP <=> (8S)-3',8-Cyclo-7,8-dihydroguanosine 5'-triphosphate. GTP + S-Adenosyl-L-methionine + Reduced acceptor <=> (8S)-3',8-Cyclo-7,8-dihydroguanosine 5'-triphosphate + 5'-Deoxyadenosine + L-Methionine + Acceptor (R09394, EC 4.1.99.22). Catalysed by GTP 3',8-cyclase: moaA (HCR76_02950).
2. (8S)-3',8-Cyclo-7,8-dihydroguanosine 5'-triphosphate <=> Precursor Z. (8S)-3',8-Cyclo-7,8-dihydroguanosine 5'-triphosphate + H2O <=> Precursor Z + Diphosphate (R11372, EC 4.6.1.17). Catalysed by cyclic pyranopterin monophosphate synthase: moaC (HCR76_11860).
3. Precursor Z <=> Molybdopterin. Precursor Z + 2 Thiocarboxy-[sulfur-carrier protein] <=> Molybdopterin + 2 Sulfur-carrier protein (R09395, EC 2.8.1.12). Catalysed by molybdopterin synthase catalytic subunit: HCR76_11890.
4. Molybdopterin <=> Adenylated molybdopterin. Reaction R09726. No gene is listed for this step.
5. Adenylated molybdopterin <=> Molybdoenzyme molybdenum cofactor. Adenylated molybdopterin + Molybdate <=> Molybdoenzyme molybdenum cofactor + AMP + H2O (R09735, EC 2.10.1.1). Catalysed by molybdopterin molybdotransferase: HCR76_11855.

[Phenylalanine biosynthesis, chorismate => phenylpyruvate => phenylalanine (module M00024, partly present)]
1. Chorismate <=> Prephenate (R01715, EC 5.4.99.5). Catalysed by chorismate mutase: HCR76_12990.
2. Prephenate <=> Phenylpyruvate. Prephenate <=> Phenylpyruvate + H2O + CO2 (R01373, EC 4.2.1.51). Catalysed by prephenate dehydratase: pheA (HCR76_02350).
3. Phenylpyruvate <=> L-Phenylalanine. L-Phenylalanine + 2-Oxoglutarate <=> Phenylpyruvate + L-Glutamate (R00694, EC 2.6.1.1, 2.6.1.9). Catalysed by aspartate aminotransferase: HCR76_02830; histidinol-phosphate aminotransferase: HCR76_09640, HCR76_13685.

[Tyrosine biosynthesis, chorismate => HPP => tyrosine (module M00025, partly present)]
1. Chorismate <=> Prephenate. Reaction R01715 (HCR76_12990), as in step 1 of module M00024.
2. Prephenate <=> 3-(4-Hydroxyphenyl)pyruvate. Prephenate + NAD+ <=> 3-(4-Hydroxyphenyl)pyruvate + CO2 + NADH + H+ (R01728, EC 1.3.1.12). Catalysed by prephenate dehydrogenase: HCR76_09415.
3. 3-(4-Hydroxyphenyl)pyruvate <=> L-Tyrosine. L-Tyrosine + 2-Oxoglutarate <=> 3-(4-Hydroxyphenyl)pyruvate + L-Glutamate (R00734, EC 2.6.1.1, 2.6.1.9). Catalysed by aspartate aminotransferase: HCR76_02830; histidinol-phosphate aminotransferase: HCR76_09640, HCR76_13685.

[GABA (gamma-Aminobutyrate) shunt (module M00027, partly present)]
1. L-Glutamate <=> 4-Aminobutanoate. Reaction R00261. No gene is listed for this step.
2. 4-Aminobutanoate <=> Succinate semialdehyde. 4-Aminobutanoate + 2-Oxoglutarate <=> Succinate semialdehyde + L-Glutamate (R01648, EC 2.6.1.19). Catalysed by 4-aminobutyrate aminotransferase / (S)-3-amino-2-methylpropionate transaminase / 5-aminovalerate transaminase: gabT (HCR76_01735).
3. Succinate semialdehyde <=> Succinate. Succinate semialdehyde + NAD+ + H2O <=> Succinate + NADH + H+ (R00713, EC 1.2.1.16). Catalysed by succinate-semialdehyde dehydrogenase / glutarate-semialdehyde dehydrogenase: HCR76_01740, HCR76_12275, HCR76_16165. Alternatively: Succinate semialdehyde + NADP+ + H2O <=> Succinate + NADPH + H+ (R00714, EC 1.2.1.16, 1.2.1.79). Catalysed by succinate-semialdehyde dehydrogenase / glutarate-semialdehyde dehydrogenase: HCR76_01740, HCR76_12275, HCR76_16165.

[Isoleucine biosynthesis, pyruvate => 2-oxobutanoate (module M00535, partly present)]
1. Pyruvate <=> (R)-2-Methylmalate. Reaction R07399. No gene is listed for this step.
2. (R)-2-Methylmalate <=> 2-Methylmaleate. (R)-2-Methylmalate <=> 2-Methylmaleate + H2O (R03896, EC 4.2.1.35). Catalysed by 3-isopropylmalate/(R)-2-methylmalate dehydratase large subunit: leuC; 3-isopropylmalate/(R)-2-methylmalate dehydratase small subunit: leuD.
3. 2-Methylmaleate <=> D-erythro-3-Methylmalate. 2-Methylmaleate + H2O <=> D-erythro-3-Methylmalate (R03898, EC 4.2.1.35). Catalysed by 3-isopropylmalate/(R)-2-methylmalate dehydratase large subunit: leuC; 3-isopropylmalate/(R)-2-methylmalate dehydratase small subunit: leuD.
4. D-erythro-3-Methylmalate <=> 2-Oxobutanoate. 2-Oxobutanoate + CO2 + NADH + H+ <=> D-erythro-3-Methylmalate + NAD+ (R00994, EC 1.1.1.85). Catalysed by 3-isopropylmalate dehydrogenase: HCR76_06910, HCR76_16805.

[Guanine ribonucleotide degradation, GMP => Urate (module M00959, partly present)]
1. GMP <=> Guanosine. GMP + H2O <=> Guanosine + Orthophosphate (R01227, EC 3.1.3.5). Catalysed by 5'-nucleotidase: HCR76_12305; 5'-nucleotidase: HCR76_13090.
2. Guanosine <=> Guanine. Guanosine + Orthophosphate <=> Guanine + alpha-D-Ribose 1-phosphate (R02147, EC 2.4.2.1). Catalysed by purine-nucleoside phosphorylase: HCR76_04630.
3. Guanine <=> Xanthine. Reaction R01676. No gene is listed for this step.
4. Xanthine <=> Urate. Reaction R02103 (HCR76_02975, xdhB), as in step 7 of module M00958.

[Thiamine salvage pathway, HMP/HET => TMP (module M00899, partly present)]
1. 5-(2-Hydroxyethyl)-4-methylthiazole <=> 4-Methyl-5-(2-phosphooxyethyl)thiazole. Reaction R04448. No gene is listed for this step.
2. New starting compound: 4-Amino-5-hydroxymethyl-2-methylpyrimidine <=> 4-Amino-2-methyl-5-(phosphooxymethyl)pyrimidine. ATP + 4-Amino-5-hydroxymethyl-2-methylpyrimidine <=> ADP + 4-Amino-2-methyl-5-(phosphooxymethyl)pyrimidine (R03471, EC 2.7.1.49). Catalysed by hydroxymethylpyrimidine kinase / phosphomethylpyrimidine kinase / thiamine-phosphate diphosphorylase: thiD (HCR76_05620).
3. 4-Amino-2-methyl-5-(phosphooxymethyl)pyrimidine <=> 4-Amino-5-hydroxymethyl-2-methylpyrimidine diphosphate. ATP + 4-Amino-2-methyl-5-(phosphooxymethyl)pyrimidine <=> ADP + 4-Amino-5-hydroxymethyl-2-methylpyrimidine diphosphate (R04509, EC 2.7.4.7). Catalysed by hydroxymethylpyrimidine kinase / phosphomethylpyrimidine kinase / thiamine-phosphate diphosphorylase: thiD.
4. 4-Amino-5-hydroxymethyl-2-methylpyrimidine diphosphate + 4-Methyl-5-(2-phosphooxyethyl)thiazole <=> Thiamin monophosphate. 4-Amino-5-hydroxymethyl-2-methylpyrimidine diphosphate + 4-Methyl-5-(2-phosphooxyethyl)thiazole <=> Diphosphate + Thiamin monophosphate (R03223, EC 2.5.1.3). Catalysed by thiamine-phosphate pyrophosphorylase: HCR76_05985; hydroxymethylpyrimidine kinase / phosphomethylpyrimidine kinase / thiamine-phosphate diphosphorylase: thiD.

[Dissimilatory nitrate reduction, nitrate => ammonia (module M00530, partly present)]
1. Nitrate <=> Nitrite. Nitrite + Acceptor + H2O <=> Nitrate + Reduced acceptor (R00798, EC 1.7.99.-). Catalysed by nitrate reductase / nitrite oxidoreductase, alpha subunit: HCR76_11905; nitrate reductase / nitrite oxidoreductase, beta subunit: narH (HCR76_11910); nitrate reductase gamma subunit: narI (HCR76_11920). Alternatively: Nitrate + Hydroquinone <=> Nitrite + Quinone + H2O (R09497, EC 1.7.5.1). Catalysed by nitrate reductase / nitrite oxidoreductase, alpha subunit: HCR76_11905; nitrate reductase / nitrite oxidoreductase, beta subunit: narH; nitrate reductase gamma subunit: narI.
2. Nitrite <=> Ammonia. Reaction R00787 or R05712. No gene is listed for this step.

[Further reactions]
  Acetoacetyl-[acp] <=> (3R)-3-Hydroxybutanoyl-[acyl-carrier protein]. (3R)-3-Hydroxybutanoyl-[acyl-carrier protein] + NADP+ <=> Acetoacetyl-[acp] + NADPH + H+ (R04533, EC 1.1.1.100). Catalysed by 3-oxoacyl-[acyl-carrier protein] reductase: HCR76_01995, HCR76_03265, fabG (HCR76_07915), HCR76_11935, HCR76_15105, HCR76_15960, HCR76_15995.
  Butyryl-[acp] + Malonyl-[acyl-carrier protein] <=> 3-Oxohexanoyl-[acp]. Butyryl-[acp] + Malonyl-[acyl-carrier protein] <=> 3-Oxohexanoyl-[acp] + CO2 + Acyl-carrier protein (R04952, EC 2.3.1.179). Catalysed by 3-oxoacyl-[acyl-carrier-protein] synthase II: HCR76_08725, HCR76_09930.
  3-Oxohexanoyl-[acp] <=> (3R)-3-Hydroxyhexanoyl-[acyl-carrier protein]. (3R)-3-Hydroxyhexanoyl-[acyl-carrier protein] + NADP+ <=> 3-Oxohexanoyl-[acp] + NADPH + H+ (R04953, EC 1.1.1.100). Catalysed by 3-oxoacyl-[acyl-carrier protein] reductase: HCR76_01995, HCR76_03265, fabG, HCR76_11935, HCR76_15105, HCR76_15960, HCR76_15995.
  Hexanoyl-[acp] + Malonyl-[acyl-carrier protein] <=> 3-Oxooctanoyl-[acp]. Hexanoyl-[acp] + Malonyl-[acyl-carrier protein] <=> 3-Oxooctanoyl-[acp] + CO2 + Acyl-carrier protein (R04957, EC 2.3.1.179). Catalysed by 3-oxoacyl-[acyl-carrier-protein] synthase II: HCR76_08725, HCR76_09930.
  3-Oxooctanoyl-[acp] <=> (3R)-3-Hydroxyoctanoyl-[acyl-carrier protein]. (3R)-3-Hydroxyoctanoyl-[acyl-carrier protein] + NADP+ <=> 3-Oxooctanoyl-[acp] + NADPH + H+ (R04536, EC 1.1.1.100). Catalysed by 3-oxoacyl-[acyl-carrier protein] reductase: HCR76_01995, HCR76_03265, fabG, HCR76_11935, HCR76_15105, HCR76_15960, HCR76_15995.
  Octanoyl-[acp] + Malonyl-[acyl-carrier protein] <=> 3-Oxodecanoyl-[acp]. Octanoyl-[acp] + Malonyl-[acyl-carrier protein] <=> 3-Oxodecanoyl-[acp] + CO2 + Acyl-carrier protein (R04960, EC 2.3.1.179). Catalysed by 3-oxoacyl-[acyl-carrier-protein] synthase II: HCR76_08725, HCR76_09930.
  3-Oxodecanoyl-[acp] <=> (3R)-3-Hydroxydecanoyl-[acyl-carrier protein]. (3R)-3-Hydroxydecanoyl-[acyl-carrier protein] + NADP+ <=> 3-Oxodecanoyl-[acp] + NADPH (R04534, EC 1.1.1.100). Catalysed by 3-oxoacyl-[acyl-carrier protein] reductase: HCR76_01995, HCR76_03265, fabG, HCR76_11935, HCR76_15105, HCR76_15960, HCR76_15995.
  Decanoyl-[acp] + Malonyl-[acyl-carrier protein] <=> 3-Oxododecanoyl-[acp]. Decanoyl-[acp] + Malonyl-[acyl-carrier protein] <=> 3-Oxododecanoyl-[acp] + CO2 + Acyl-carrier protein (R04963, EC 2.3.1.179). Catalysed by 3-oxoacyl-[acyl-carrier-protein] synthase II: HCR76_08725, HCR76_09930.
  3-Oxododecanoyl-[acp] <=> (3R)-3-Hydroxydodecanoyl-[acyl-carrier protein]. (3R)-3-Hydroxydodecanoyl-[acyl-carrier protein] + NADP+ <=> 3-Oxododecanoyl-[acp] + NADPH + H+ (R04964, EC 1.1.1.100). Catalysed by 3-oxoacyl-[acyl-carrier protein] reductase: HCR76_01995, HCR76_03265, fabG, HCR76_11935, HCR76_15105, HCR76_15960, HCR76_15995.
  Dodecanoyl-[acyl-carrier protein] + Malonyl-[acyl-carrier protein] <=> 3-Oxotetradecanoyl-[acp]. Dodecanoyl-[acyl-carrier protein] + Malonyl-[acyl-carrier protein] <=> 3-Oxotetradecanoyl-[acp] + CO2 + Acyl-carrier protein (R04726, EC 2.3.1.179). Catalysed by 3-oxoacyl-[acyl-carrier-protein] synthase II: HCR76_08725, HCR76_09930.
  3-Oxotetradecanoyl-[acp] <=> (3R)-3-Hydroxytetradecanoyl-[acyl-carrier protein]. (3R)-3-Hydroxytetradecanoyl-[acyl-carrier protein] + NADP+ <=> 3-Oxotetradecanoyl-[acp] + NADPH + H+ (R04566, EC 1.1.1.100). Catalysed by 3-oxoacyl-[acyl-carrier protein] reductase: HCR76_01995, HCR76_03265, fabG, HCR76_11935, HCR76_15105, HCR76_15960, HCR76_15995.
  Tetradecanoyl-[acp] + Malonyl-[acyl-carrier protein] <=> 3-Oxohexadecanoyl-[acp]. Tetradecanoyl-[acp] + Malonyl-[acyl-carrier protein] <=> 3-Oxohexadecanoyl-[acp] + CO2 + Acyl-carrier protein (R04968, EC 2.3.1.179). Catalysed by 3-oxoacyl-[acyl-carrier-protein] synthase II: HCR76_08725, HCR76_09930.
  3-Oxohexadecanoyl-[acp] <=> (3R)-3-Hydroxypalmitoyl-[acyl-carrier protein]. (3R)-3-Hydroxypalmitoyl-[acyl-carrier protein] + NADP+ <=> 3-Oxohexadecanoyl-[acp] + NADPH + H+ (R04543, EC 1.1.1.100). Catalysed by 3-oxoacyl-[acyl-carrier protein] reductase: HCR76_01995, HCR76_03265, fabG, HCR76_11935, HCR76_15105, HCR76_15960, HCR76_15995.
  3-Hydroxypropionyl-CoA <=> Propenoyl-CoA. 3-Hydroxypropionyl-CoA <=> Propenoyl-CoA + H2O (R03045, EC 4.2.1.17). Catalysed by 3-hydroxyacyl-CoA dehydrogenase / enoyl-CoA hydratase / 3-hydroxybutyryl-CoA epimerase: HCR76_17135.
  Propenoyl-CoA <=> Propanoyl-CoA. Propanoyl-CoA + NADP+ <=> Propenoyl-CoA + NADPH + H+ (R00919, EC 1.3.1.-). Catalysed by acrylyl-CoA reductase (NADPH): HCR76_01155.
  Propanoyl-CoA <=> (S)-Methylmalonyl-CoA. ATP + Propanoyl-CoA + HCO3- <=> ADP + Orthophosphate + (S)-Methylmalonyl-CoA (R01859, EC 6.4.1.3). Catalysed by acetyl-CoA/propionyl-CoA/long-chain acyl-CoA carboxylase, biotin carboxylase, biotin carboxyl carrier protein: HCR76_04670; propionyl-CoA/long-chain acyl-CoA carboxylase carboxyl transferase subunit: HCR76_04705.
  Catechol <=> 2-Hydroxymuconate semialdehyde. Catechol + Oxygen <=> 2-Hydroxymuconate semialdehyde (R00816, EC 1.13.11.2). Catalysed by catechol 2,3-dioxygenase: HCR76_12860.
  4-Methylcatechol <=> 2-Hydroxy-5-methyl-cis,cis-muconic semialdehyde. 4-Methylcatechol + Oxygen <=> 2-Hydroxy-5-methyl-cis,cis-muconic semialdehyde (R05295, EC 1.13.11.2). Catalysed by catechol 2,3-dioxygenase: HCR76_12860.
  OPC8-CoA <=> trans-2-Enoyl-OPC8-CoA. OPC8-CoA + FAD <=> trans-2-Enoyl-OPC8-CoA + FADH2 (R07888, EC 1.3.3.6). Catalysed by acyl-CoA oxidase: HCR76_12555.
  3-Oxo-OPC8-CoA <=> OPC6-CoA. OPC6-CoA + Acetyl-CoA <=> CoA + 3-Oxo-OPC8-CoA (R07891, EC 2.3.1.16). Catalysed by acetyl-CoA acyltransferase: HCR76_08490.
  OPC6-CoA <=> trans-2-Enoyl-OPC6-CoA. OPC6-CoA + FAD <=> trans-2-Enoyl-OPC6-CoA + FADH2 (R07892, EC 1.3.3.6). Catalysed by acyl-CoA oxidase: HCR76_12555.
  3-Oxo-OPC6-CoA <=> OPC4-CoA. OPC4-CoA + Acetyl-CoA <=> CoA + 3-Oxo-OPC6-CoA (R07895, EC 2.3.1.16). Catalysed by acetyl-CoA acyltransferase: HCR76_08490.
  OPC4-CoA <=> trans-2-Enoyl-OPC4-CoA. OPC4-CoA + FAD <=> trans-2-Enoyl-OPC4-CoA + FADH2 (R07896, EC 1.3.3.6). Catalysed by acyl-CoA oxidase: HCR76_12555.
  3-Oxo-OPC4-CoA <=> (+)-7-Isojasmonic acid CoA. (+)-7-Isojasmonic acid CoA + Acetyl-CoA <=> CoA + 3-Oxo-OPC4-CoA (R07899, EC 2.3.1.16). Catalysed by acetyl-CoA acyltransferase: HCR76_08490.
  2-Oxoglutarate <=> L-Glutamate. L-Glutamate + NADP+ + H2O <=> 2-Oxoglutarate + Ammonia + NADPH + H+ (R00248, EC 1.4.1.13, 1.4.1.4). Catalysed by glutamate dehydrogenase (NADP+): gdhA (HCR76_02365); glutamate synthase (NADPH) large chain: gltB (HCR76_08150); glutamate synthase (NADPH) small chain: HCR76_08145.
  D-Erythrose 4-phosphate + Glycerone phosphate <=> Sedoheptulose 1,7-bisphosphate. Sedoheptulose 1,7-bisphosphate <=> Glycerone phosphate + D-Erythrose 4-phosphate (R01829, EC 4.1.2.13). Catalysed by fructose-bisphosphate aldolase, class II: HCR76_01835, HCR76_04155, fbaA, HCR76_16245.
  Uroporphyrinogen III <=> Precorrin 2. 2 S-Adenosyl-L-methionine + Uroporphyrinogen III <=> 2 S-Adenosyl-L-homocysteine + Precorrin 2 (R03194, EC 2.1.1.107). Catalysed by uroporphyrinogen III methyltransferase / synthase: HCR76_01130.
  Chorismate <=> 2-Amino-2-deoxyisochorismate. 2-Amino-2-deoxyisochorismate + L-Glutamate <=> Chorismate + L-Glutamine (R08956, EC 2.6.1.86). Catalysed by 2-amino-4-deoxychorismate synthase: HCR76_06035.
  Dolichyl phosphate D-mannose + [Protein]-L-serine <=> (Man)1 (Ser/Thr)1. Dolichyl phosphate D-mannose + [Protein]-L-serine <=> Dolichyl phosphate + G13027 (R07620, EC 2.4.1.109). Catalysed by dolichyl-phosphate-mannose-protein mannosyltransferase: HCR76_05235.
  5-Aminopentanoate <=> 5-Oxopentanoate. 5-Aminopentanoate + 2-Oxoglutarate <=> 5-Oxopentanoate + L-Glutamate (R02274, EC 2.6.1.48). Catalysed by 4-aminobutyrate aminotransferase / (S)-3-amino-2-methylpropionate transaminase / 5-aminovalerate transaminase: gabT.
  5-Oxopentanoate <=> Glutarate. 5-Oxopentanoate + NAD+ + H2O <=> Glutarate + NADH + H+ (R02401, EC 1.2.1.20). Catalysed by succinate-semialdehyde dehydrogenase / glutarate-semialdehyde dehydrogenase: HCR76_01740, HCR76_12275, HCR76_16165.
  Glutaryl-CoA <=> Crotonoyl-CoA. Glutaryl-CoA + Electron-transferring flavoprotein <=> Crotonoyl-CoA + Reduced electron-transferring flavoprotein + CO2 (R02488, EC 1.3.8.6). Catalysed by glutaryl-CoA dehydrogenase: HCR76_04370, HCR76_05015.
  L-2-Aminoadipate <=> 2-Oxoadipate. L-2-Aminoadipate + 2-Oxoglutarate <=> 2-Oxoadipate + L-Glutamate (R01939, EC 2.6.1.39). Catalysed by 2-aminoadipate transaminase: HCR76_17425.
  D-Glycerate <=> 2-Phospho-D-glycerate. D-Glycerate + ATP <=> 2-Phospho-D-glycerate + ADP (R08572, EC 2.7.1.165). Catalysed by glycerate 2-kinase: HCR76_11365.
  Malonyl-[acp] methyl ester <=> 3-Ketoglutaryl-[acp] methyl ester. Malonyl-[acp] methyl ester + Malonyl-[acyl-carrier protein] <=> 3-Ketoglutaryl-[acp] methyl ester + CO2 + Acyl-carrier protein (R10115, EC 2.3.1.179). Catalysed by 3-oxoacyl-[acyl-carrier-protein] synthase II: HCR76_08725, HCR76_09930.
  3-Ketoglutaryl-[acp] methyl ester <=> 3-Hydroxyglutaryl-[acp] methyl ester. 3-Ketoglutaryl-[acp] methyl ester + NADPH + H+ <=> 3-Hydroxyglutaryl-[acp] methyl ester + NADP+ (R10116, EC 1.1.1.100). Catalysed by 3-oxoacyl-[acyl-carrier protein] reductase: HCR76_01995, HCR76_03265, fabG, HCR76_11935, HCR76_15105, HCR76_15960, HCR76_15995.
  Glutaryl-[acp] methyl ester <=> 3-Ketopimeloyl-[acp] methyl ester. Glutaryl-[acp] methyl ester + Malonyl-[acyl-carrier protein] <=> 3-Ketopimeloyl-[acp] methyl ester + CO2 + Acyl-carrier protein (R10119, EC 2.3.1.179). Catalysed by 3-oxoacyl-[acyl-carrier-protein] synthase II: HCR76_08725, HCR76_09930.
  3-Ketopimeloyl-[acp] methyl ester <=> 3-Hydroxypimeloyl-[acp] methyl ester. 3-Ketopimeloyl-[acp] methyl ester + NADPH + H+ <=> 3-Hydroxypimeloyl-[acp] methyl ester + NADP+ (R10120, EC 1.1.1.100). Catalysed by 3-oxoacyl-[acyl-carrier protein] reductase: HCR76_01995, HCR76_03265, fabG, HCR76_11935, HCR76_15105, HCR76_15960, HCR76_15995.
  1-Deoxy-D-xylulose 5-phosphate + Iminoglycine + Thiocarboxy-[sulfur-carrier protein] <=> 2-[(2R,5Z)-2-Carboxy-4-methylthiazol-5(2H)-ylidene]ethyl phosphate. 1-Deoxy-D-xylulose 5-phosphate + Iminoglycine + Thiocarboxy-[sulfur-carrier protein] <=> 2-[(2R,5Z)-2-Carboxy-4-methylthiazol-5(2H)-ylidene]ethyl phosphate + Sulfur-carrier protein + 2 H2O (R10247, EC 2.8.1.10). Catalysed by thiazole synthase: HCR76_06000.
  4-Amino-5-hydroxymethyl-2-methylpyrimidine diphosphate + 2-(2-Carboxy-4-methylthiazol-5-yl)ethyl phosphate <=> Thiamin monophosphate. 4-Amino-5-hydroxymethyl-2-methylpyrimidine diphosphate + 2-(2-Carboxy-4-methylthiazol-5-yl)ethyl phosphate <=> Thiamin monophosphate + Diphosphate + CO2 (R10712, EC 2.5.1.3). Catalysed by thiamine-phosphate pyrophosphorylase: HCR76_05985; hydroxymethylpyrimidine kinase / phosphomethylpyrimidine kinase / thiamine-phosphate diphosphorylase: thiD.
  Thiamin monophosphate <=> Thiamin diphosphate. ATP + Thiamin monophosphate <=> ADP + Thiamin diphosphate (R00617, EC 2.7.4.16). Catalysed by thiamine-monophosphate kinase: thiL (HCR76_07060).
  2-Methoxy-6-all-trans-polyprenyl-1,4-benzoquinol <=> 5-Methoxy-2-methyl-3-(all-trans-polyprenyl)benzene-1,4-diol. S-Adenosyl-L-methionine + 2-Methoxy-6-all-trans-polyprenyl-1,4-benzoquinol <=> S-Adenosyl-L-homocysteine + 5-Methoxy-2-methyl-3-(all-trans-polyprenyl)benzene-1,4-diol (R09737, EC 2.1.1.201). Catalysed by demethylmenaquinone methyltransferase / 2-methoxy-6-polyprenyl-1,4-benzoquinol methylase: HCR76_01675.
  UDP-glucose <=> UDP-glucuronate. UDP-glucose + H2O + 2 NAD+ <=> UDP-glucuronate + 2 NADH + 2 H+ (R00286, EC 1.1.1.22). Catalysed by UDPglucose 6-dehydrogenase: HCR76_11545.
  Xylitol <=> D-Xylulose. Xylitol + NAD+ <=> D-Xylulose + NADH + H+ (R01896, EC 1.1.1.14). Catalysed by L-iditol 2-dehydrogenase: HCR76_02015.
  D-Xylulose <=> D-Xylulose 5-phosphate. ATP + D-Xylulose <=> ADP + D-Xylulose 5-phosphate (R01639, EC 2.7.1.17). Catalysed by xylulokinase: xylB (HCR76_03195), HCR76_15255, HCR76_16055.
  trans-Cinnamate <=> cis-3-(3-Carboxyethenyl)-3,5-cyclohexadiene-1,2-diol. trans-Cinnamate + Oxygen + NADH + H+ <=> cis-3-(3-Carboxyethenyl)-3,5-cyclohexadiene-1,2-diol + NAD+ (R06783, EC 1.14.12.19). Catalysed by 3-phenylpropionate/trans-cinnamate dioxygenase ferredoxin reductase component: HCR76_04765; 3-phenylpropionate/trans-cinnamate dioxygenase ferredoxin component: HCR76_07945.
  2-(1,2-Epoxy-1,2-dihydrophenyl)acetyl-CoA <=> 2-Oxepin-2(3H)-ylideneacetyl-CoA (R09837, EC 5.3.3.18). Catalysed by 2-(1,2-epoxy-1,2-dihydrophenyl)acetyl-CoA isomerase: HCR76_01295, HCR76_04340.
  3-Oxo-5,6-dehydrosuberyl-CoA <=> 5-Carboxy-2-pentenoyl-CoA. 3-Oxo-5,6-dehydrosuberyl-CoA + CoA <=> 5-Carboxy-2-pentenoyl-CoA + Acetyl-CoA (R09839, EC 2.3.1.223). Catalysed by 2-(1,2-epoxy-1,2-dihydrophenyl)acetyl-CoA isomerase: HCR76_01295, HCR76_04340.
  5-Carboxy-2-pentenoyl-CoA <=> (3S)-3-Hydroxyadipyl-CoA. 5-Carboxy-2-pentenoyl-CoA + H2O <=> (3S)-3-Hydroxyadipyl-CoA (R06942, EC 4.2.1.17). Catalysed by 3-hydroxyacyl-CoA dehydrogenase / enoyl-CoA hydratase / 3-hydroxybutyryl-CoA epimerase: HCR76_17135.
  (3S)-3-Hydroxyadipyl-CoA <=> 3-Oxoadipyl-CoA. (3S)-3-Hydroxyadipyl-CoA + NAD+ <=> 3-Oxoadipyl-CoA + NADH + H+ (R06941, EC 1.1.1.35). Catalysed by 3-hydroxyacyl-CoA dehydrogenase / enoyl-CoA hydratase / 3-hydroxybutyryl-CoA epimerase: HCR76_17135.
  3-Oxoadipyl-CoA <=> Succinyl-CoA. Succinyl-CoA + Acetyl-CoA <=> CoA + 3-Oxoadipyl-CoA (R00829, EC 2.3.1.16). Catalysed by acetyl-CoA acyltransferase: HCR76_08490.
  Glycine <=> Iminoglycine. Glycine + Oxygen <=> Iminoglycine + Hydrogen peroxide (R07463, EC 1.4.3.19). Catalysed by glycine oxidase: thiO (HCR76_05990).
  Oxaloacetate <=> L-Aspartate. L-Aspartate + 2-Oxoglutarate <=> Oxaloacetate + L-Glutamate (R00355, EC 2.6.1.1). Catalysed by aspartate aminotransferase: HCR76_02830.
  (6Z,9Z,12Z,15Z,18Z,21Z)-Tetracosahexaenoyl-CoA => (2E,6Z,9Z,12Z,15Z,18Z,21Z)-Tetracosaheptaenoyl-CoA. (6Z,9Z,12Z,15Z,18Z,21Z)-Tetracosahexaenoyl-CoA + Oxygen <=> (2E,6Z,9Z,12Z,15Z,18Z,21Z)-Tetracosaheptaenoyl-CoA + Hydrogen peroxide (R07934, EC 1.3.3.6). Catalysed by acyl-CoA oxidase: HCR76_12555.
  (6Z,9Z,12Z,15Z,18Z)-Tetracosapentaenoyl-CoA => (2E,6Z,9Z,12Z,15Z,18Z)-Tetracosahexaenoyl-CoA. (6Z,9Z,12Z,15Z,18Z)-Tetracosapentaenoyl-CoA + Oxygen <=> (2E,6Z,9Z,12Z,15Z,18Z)-Tetracosahexaenoyl-CoA + Hydrogen peroxide (R07950, EC 1.3.3.6). Catalysed by acyl-CoA oxidase: HCR76_12555.
  N-Acetyl-L-citrulline <=> L-Citrulline. N-Acetyl-L-citrulline + H2O <=> Acetate + L-Citrulline (R09107, EC 3.5.1.16). Catalysed by acetylornithine deacetylase: HCR76_13495.
  Anthraniloyl-CoA <=> 2-Methylquinolin-4-ol. Anthraniloyl-CoA + 2 Malonyl-CoA <=> 2-Methylquinolin-4-ol + 3 CO2 + 3 CoA (R12049, EC 2.3.1.-). Catalysed by acyl carrier protein: HCR76_08720.
  Indoleglycerol phosphate <=> Indole. Indoleglycerol phosphate <=> Indole + D-Glyceraldehyde 3-phosphate (R02340, EC 4.2.1.20). Catalysed by tryptophan synthase alpha chain: HCR76_08160; tryptophan synthase beta chain: trpB.
  Acetate <=> Acetyl-CoA. ATP + Acetate + CoA <=> AMP + Diphosphate + Acetyl-CoA (R00235, EC 6.2.1.1). Catalysed by acetyl-CoA synthetase: acs (HCR76_11305), acs (HCR76_13215).
  5,10-Methylenetetrahydrofolate <=> 5-Methyltetrahydrofolate. 5-Methyltetrahydrofolate + NAD+ <=> 5,10-Methylenetetrahydrofolate + NADH + H+ (R07168, EC 1.5.1.54). Catalysed by methylenetetrahydrofolate reductase (NADH): HCR76_01235.
  2-Oxo-3-hydroxy-4-phosphobutanoate <=> O-Phospho-4-hydroxy-L-threonine. O-Phospho-4-hydroxy-L-threonine + 2-Oxoglutarate <=> 2-Oxo-3-hydroxy-4-phosphobutanoate + L-Glutamate (R05085, EC 2.6.1.52). Catalysed by phosphoserine aminotransferase: HCR76_10920.
  Thiamin monophosphate <=> Thiamine. Thiamin monophosphate + H2O <=> Thiamine + Orthophosphate (R02135, EC 3.1.3.100). Catalysed by ribosome biogenesis GTPase / thiamine phosphate phosphatase: rsgA (HCR76_10570).
  2-trans,6-trans-Farnesal <=> Farnesoic acid. 2-trans,6-trans-Farnesal + NAD+ + H2O <=> Farnesoic acid + NADH + H+ (R08146, EC 1.2.1.3). Catalysed by aldehyde dehydrogenase (NAD+): HCR76_05505, HCR76_09975.
  5,6-Dihydrouracil <=> 3-Ureidopropionate. 5,6-Dihydrouracil + H2O <=> 3-Ureidopropionate (R02269, EC 3.5.2.2). Catalysed by dihydropyrimidinase: HCR76_16020.
  (R)-5,6-Dihydrothymine <=> (R)-3-Ureidoisobutyrate. (R)-5,6-Dihydrothymine + H2O <=> (R)-3-Ureidoisobutyrate (R03055, EC 3.5.2.2). Catalysed by dihydropyrimidinase: HCR76_16020.
  L-Threonine <=> 2-Oxobutanoate. L-Threonine <=> 2-Oxobutanoate + Ammonia (R00996, EC 4.3.1.19). Catalysed by threonine dehydratase: HCR76_05675.
  (Gal)1 (GlcNAc)2 (S)1 <=> (Gal)1 (GlcNAc)1 (S)1. G13074 + H2O <=> G01391 + N-Acetyl-D-glucosamine (R07809, EC 3.2.1.52). Catalysed by hexosaminidase: HCR76_02650, HCR76_04195, HCR76_12120.
  (Gal)1 (GlcNAc)2 (S)2 <=> (Gal)1 (GlcNAc)1 (S)1. G13073 + H2O <=> G01391 + N-Acetyl-D-glucosamine 6-sulfate (R07810, EC 3.2.1.52). Catalysed by hexosaminidase: HCR76_02650, HCR76_04195, HCR76_12120.
  Very-long-chain acyl-CoA <=> Very-long-chain alpha-carboxyacyl-CoA. ATP + Very-long-chain acyl-CoA + HCO3- <=> ADP + Orthophosphate + Very-long-chain alpha-carboxyacyl-CoA (R13256, EC 6.4.1.-). Catalysed by acetyl-CoA/propionyl-CoA/long-chain acyl-CoA carboxylase, biotin carboxylase, biotin carboxyl carrier protein: HCR76_04670; propionyl-CoA/long-chain acyl-CoA carboxylase carboxyl transferase subunit: HCR76_04705.
  (2R)-O-Phospho-3-sulfolactate <=> (2R)-3-Sulfolactate. (2R)-O-Phospho-3-sulfolactate + H2O <=> (2R)-3-Sulfolactate + Orthophosphate (R05789, EC 3.1.3.71). Catalysed by 2-phosphosulfolactate phosphatase: HCR76_12095.
  (2R)-3-Sulfolactate <=> 3-Sulfopyruvate. (2R)-3-Sulfolactate + NAD+ <=> 3-Sulfopyruvate + NADH + H+ (R07136, EC 1.1.1.37). Catalysed by malate dehydrogenase: HCR76_01330.
  L-Arginine <=> L-Ornithine + Urea. L-Arginine + H2O <=> L-Ornithine + Urea (R00551, EC 3.5.3.1). Catalysed by arginase: HCR76_10370.
  Propanoyl-CoA <=> Propenoyl-CoA. Propanoyl-CoA + Oxygen <=> Propenoyl-CoA + Hydrogen peroxide (R12356, EC 1.3.3.6). Catalysed by acyl-CoA oxidase: HCR76_12555.
  3-Oxopropanoate <=> Acetyl-CoA. 3-Oxopropanoate + CoA + NAD+ <=> Acetyl-CoA + CO2 + NADH + H+ (R00705, EC 1.2.1.18, 1.2.1.27). Catalysed by malonate-semialdehyde dehydrogenase (acetylating) / methylmalonate-semialdehyde dehydrogenase: HCR76_17305.
  3-Oxopropanoate <=> Acetyl-CoA. 3-Oxopropanoate + CoA + NADP+ <=> Acetyl-CoA + CO2 + NADPH + H+ (R00706, EC 1.2.1.18). Catalysed by malonate-semialdehyde dehydrogenase (acetylating) / methylmalonate-semialdehyde dehydrogenase: HCR76_17305.
  O-Phospho-L-homoserine <=> L-Threonine. O-Phospho-L-homoserine + H2O <=> L-Threonine + Orthophosphate (R01466, EC 4.2.3.1). Catalysed by threonine synthase: HCR76_00955, HCR76_10310.
  2-Hydroxy-5-carboxymethylmuconate semialdehyde <=> 5-Carboxymethyl-2-hydroxymuconate. 2-Hydroxy-5-carboxymethylmuconate semialdehyde + NAD+ + H2O <=> 5-Carboxymethyl-2-hydroxymuconate + NADH + H+ (R04418, EC 1.2.1.60). Catalysed by 5-carboxymethyl-2-hydroxymuconic-semialdehyde dehydrogenase: hpaE (HCR76_11175).
  D-Galacturonate <=> D-Tagaturonate (R01983, EC 5.3.1.12). Catalysed by glucuronate isomerase: uxaC.
  L-Serine <=> Pyruvate. L-Serine <=> Pyruvate + Ammonia (R00220, EC 4.3.1.17, 4.3.1.19). Catalysed by L-serine dehydratase: HCR76_05095; threonine dehydratase: HCR76_05675.
  3-Aminopropanal <=> beta-Alanine. 3-Aminopropanal + NAD+ + H2O <=> beta-Alanine + NADH + H+ (R00904, EC 1.2.1.3). Catalysed by aldehyde dehydrogenase (NAD+): HCR76_05505, HCR76_09975.
